Aminosugar metabolism in Escherichia coli 2851500
Subsystem of AGORA2 Escherichia coli 2851500, a genome-scale metabolic model of Escherichia coli 2851500, version 2.01. It holds 18 reactions and 31 genes.

- N-acetylneuraminate → N-acetyl-D-mannosamine + Pyruvate in the cytosol. N-Acetylneuraminate lyase (EC 4.1.3.3), encoded by (WP_000224721.1 or EC2851500_RS19415) or (WP_000224721.1 or EC2851500_RS19415). Rhea 23299; KEGG R01811; MetaNetX MNXR95296.
- N-acetyl-D-mannosamine + ATP → N-acetyl-D-mannosamine 6-phosphate(2-) + ADP + proton in the cytosol. N-Acetyl-D-Mannosamine Kinase (EC 2.7.1.60), encoded by WP_000209003.1 or EC2851500_RS19400. Rhea 25256; KEGG R02705; MetaNetX MNXR95805.
- N-acetyl-D-mannosamine 6-phosphate(2-) ⇌ N-acetyl-D-glucosamine 6-phosphate(2-) in the cytosol. N-acetylmannosamine 6-phosphate epimerase (EC 5.1.3.9), encoded by WP_001704682.1 or EC2851500_RS19405. MetaNetX MNXR81674.
- N-acetyl-D-glucosamine 6-phosphate(2-) ⇌ N-Acetyl-D-glucosamine 1-phosphate in the cytosol. Phosphoacetylglucosamine Mutase (EC 5.4.2.3), encoded by WP_000090624.1 or WP_000816471.1 or EC2851500_RS25640. MetaNetX MNXR95250.
- N-Acetyl-D-glucosamine 1-phosphate + proton + UTP → Diphosphate + UDP-N-acetyl-alpha-D-glucosamine(2-) in the cytosol. UDP-N-Acetylglucosamine Diphosphorylase (EC 2.7.7.23), encoded by 1116128.3.4280_5_4.peg. MetaNetX MNXR105033.
- UDP-N-acetyl-alpha-D-glucosamine(2-) ⇌ UDP-N-acetyl-D-mannosamine in the cytosol. UDP-N-acetylglucosamine 2-epimerase (EC 5.1.3.14), encoded by WP_000866670.1 or EC2851500_RS22195. MetaNetX MNXR55976.
- Water + 2 Nicotinamide adenine dinucleotide + UDP-N-acetyl-D-mannosamine → 3 proton + 2 Nicotinamide adenine dinucleotide - reduced + UDP-N-acetyl-D-mannosaminouronate in the cytosol. UDP-N-acetyl-D-mannosamine oxidoreductase (EC 1.1.1.336), encoded by EC2851500_RS22200 or WP_001694358.1. MetaNetX MNXR55975.
- Water + UDP-N-acetyl-alpha-D-glucosamine(2-) ⇌ N-acetyl-D-mannosamine + proton + UDP in the cytosol. UDP-N-acetyl-D-glucosamine 2-epimerase (Hydrolysis) (EC 3.2.1.183, 5.1.3.14, 5.1.3.7), encoded by WP_000866670.1 or EC2851500_RS22195. KEGG R00414; MetaNetX MNXR105025.
- N-acetyl-D-mannosamine + hydrogenphosphate ⇌ N-acetyl-D-mannosamine 6-phosphate(2-) + Water in the cytosol. N-Acetyl-D-mannosamine 6-phosphate hydrolase, encoded by WP_001388000.1.
- UDP-N-acetyl-alpha-D-glucosamine(2-) ⇌ UDP-N-acetyl-D-galactosamine(2-) in the cytosol. UDP-N-Acetylglucosamine 4-Epimerase (EC 5.1.3.7), encoded by EC2851500_RS04950 or (EC2851500_RS04950 or WP_001265443.1). MetaNetX MNXR55978.
- (R)-3-Hydroxytetradecanoyl-[acyl-carrier protein] + UDP-N-acetyl-alpha-D-glucosamine(2-) ⇌ acyl carrier protein + UDP-3-O-(3-hydroxytetradecanoyl)-N-acetylglucosamine in the cytosol. UDP-N-acetylglucosamine acyltransferase (EC 2.3.1.129), encoded by EC2851500_RS01950 or WP_000565966.1. MetaNetX MNXR38095.
- Phosphoenolpyruvate + UDP-N-acetyl-alpha-D-glucosamine(2-) ⇌ hydrogenphosphate + UDP-N-acetyl-3-O-(1-carboxyvinyl)-D-glucosamine in the cytosol. UDP-N-acetylglucosamine 1-carboxyvinyltransferase (EC 2.5.1.7), encoded by WP_000357259.1 or EC2851500_RS19260. MetaNetX MNXR55980.
- N-acetyl-D-glucosamine 6-phosphate(2-) + Water → Acetate + D-Glucosamine 6-phosphate in the cytosol. N-Acetylglucosamine-6-Phosphate Deacetylase (EC 3.5.1.25), encoded by WP_001324786.1 or EC2851500_RS04475 or WP_000271155.1. Rhea 22939; KEGG R02059; MetaNetX MNXR95528.
- D-Glucosamine 6-phosphate + Water → D-Fructose 6-phosphate + Ammonium in the cytosol. Glucosamine-6-Phosphate Deaminase (EC 3.5.99.6), encoded by WP_001237070.1 or WP_000766897.1 or EC2851500_RS04480. Rhea 12175; KEGG R00765; MetaNetX MNXR99905.
- D-Fructose 6-phosphate + L-glutamine → D-Glucosamine 6-phosphate + L-glutamate in the cytosol. Glutamine-Fructose-6-Phosphate Transaminase (EC 2.6.1.16), encoded by 1116128.3.4279.peg. MetaNetX MNXR100107.
- N,N-diacetylchitobiose + Water ⇌ 2 N-acetyl-D-glucosamine in the cytosol. Hexosaminidase (EC 3.2.1.52), encoded by WP_001387728.1. MetaNetX MNXR5635.
- UDP-glucosamine ⇌ UDP-galactosamine in the cytosol. UDPglucosamine 4-epimerase, encoded by WP_001265443.1 or EC2851500_RS04950.
- ATP + D-Glucosamine → ADP + D-Glucosamine 6-phosphate + proton in the cytosol. Hexokinase (D-Glucosamine:ATP) (EC 2.7.1.1, 2.7.1.8), encoded by WP_001208134.1 or EC2851500_RS12885. Rhea 10951; KEGG R01961; MetaNetX MNXR100613.